One subsystem of Path2Models BMID000000140866, a genome-scale metabolic model of Calditerrivibrio nitroreducens (strain DSM 19672 / NBRC 101217 / Yu37-1): 3 reactions and 3 genes.
The model assigns no subsystems; reactions are grouped by the KEGG pathway of their KEGG reaction, so a group may be only a fragment of its pathway. Arrows are two-way because the pipeline did not curate directions.

1. Isocitrate:NADP+ oxidoreductase (decarboxylating), EC 1.1.1.42
   CO(2) + 2-oxoglutarate + NADPH ⇌ NADP(+) + isocitrate(3-)  (intracellular)
   Genes: Calni_0462

2. L-cysteinylglycine dipeptidase, EC 3.4.11.1, 3.4.11.2, 3.4.11.23, 3.4.13.-, 3.4.13.18, 3.4.13.3
   H2O + L-cysteinylglycine ⇌ glycine + L-cysteine zwitterion  (intracellular)
   Genes: Calni_1059 or Calni_0456

3. R04951, EC 3.4.11.1, 3.4.11.2, 3.4.11.23, 3.4.13.-
   H2O + R-S-Cysteinylglycine ⇌ S-alkyl-L-cysteine + glycine  (intracellular)
   Genes: Calni_1059 or Calni_0456

Genes: Calni_0462, Calni_1059, Calni_0456

Subsystem: Glutathione metabolism